Organism: Mus musculus
Category: Metabolic

Summary
A triglyceride (TG, triacylglycerol, TAG, or triacylglyceride) is an ester derived from glycerol and three fatty acids. Triglycerides are the main constituents of body fat in humans and other animals, as well as vegetable fat. They are also present in the blood to enable the bidirectional transference of adipose fat and blood glucose from the liver, and are a major component of human skin oils (Wikipedia). De novo biosynthesis of triglycerides is also known as the phosphatidic acid pathway, and it is mainly associated with the liver and adipose tissue. All membrane-localized enzymes are coloured dark green in the image. First, dihydroxyacetone phosphate (or glycerone phosphate) from glycolysis is used by the cytosolic enzyme glycerol-3-phosphate dehydrogenase [NAD(+)] to synthesize sn-glycerol 3-phosphate. Second, the mitochondrial outer membrane enzyme glycerol-3-phosphate acyltransferase esterifies an acyl-group to the sn-1 position of sn-glycerol 3-phosphate to form 1-acyl-sn-glycerol 3-phosphate (lysophosphatidic acid or LPA). The next three steps are localized to the endoplasmic reticulum membrane. The enzyme 1-acyl-sn-glycerol-3-phosphate acyltransferase converts LPA into phosphatidic acid (1,2-diacyl-sn-glycerol 3-phosphate) by esterifying an acyl-group to the sn-2 position of the glycerol backbone. Next, magnesium-dependent phosphatidate phosphatase catalyzes the conversion of phosphatidic acid into diacylglycerol. Last, the enzyme diacylglycerol O-acyltransferase synthesizes triacylglycerol from diacylglycerol and a fatty acyl-CoA.

Steps
1. NADH + Dihydroxyacetone phosphate + Hydrogen Ion => NAD + Glycerol 3-phosphate; enzyme: Glycerol-3-phosphate dehydrogenase [NAD(+)], cytoplasmic (Gpd1)
2. Myristoleoyl-CoA + Glycerol 3-phosphate => Coenzyme A + LPA(14:1(9Z)/0:0); enzyme: Glycerol-3-phosphate acyltransferase 1, mitochondrial (Gpam)
3. Transport: LPA(14:1(9Z)/0:0) [Mitochondrial Outer Membrane] => LPA(14:1(9Z)/0:0) [Endoplasmic Reticulum Membrane]
4. LPA(14:1(9Z)/0:0) + Palmitoleyl-CoA => Coenzyme A + PA(14:1(9Z)/16:1(9Z)); enzyme: 1-acyl-sn-glycerol-3-phosphate acyltransferase beta (Agpat2)
5. PA(14:1(9Z)/16:1(9Z)) + Water => Phosphate + DG(14:1(9Z)/16:1(9Z)/0:0); enzyme: Phosphatidate phosphatase LPIN1 (Lpin1)
6. gamma-Linolenoyl-CoA + DG(14:1(9Z)/16:1(9Z)/0:0) => Coenzyme A + TG(14:1(9Z)/16:1(9Z)/18:3(6Z,9Z,12Z)); enzyme: Diacylglycerol O-acyltransferase 1 (Dgat1)

Linked pathways
Glycolysis via Dihydroxyacetone phosphate

Proteins
Diacylglycerol O-acyltransferase 1 (Dgat1, Q9Z2A7); Glycerol-3-phosphate acyltransferase 1, mitochondrial (Gpam, Q61586); Phosphatidate phosphatase LPIN1 (Lpin1, Q91ZP3); 1-acyl-sn-glycerol-3-phosphate acyltransferase beta (Agpat2, Q8K3K7); Glycerol-3-phosphate dehydrogenase [NAD(+)], cytoplasmic (Gpd1, P13707)

Metabolites
Coenzyme A; DG(14:1(9Z)/16:1(9Z)/0:0); Dihydroxyacetone phosphate; Glycerol 3-phosphate; Hydrogen Ion; LPA(14:1(9Z)/0:0); Myristoleoyl-CoA; NAD; NADH; PA(14:1(9Z)/16:1(9Z)); Palmitoleyl-CoA; Phosphate; TG(14:1(9Z)/16:1(9Z)/18:3(6Z,9Z,12Z)); Water; gamma-Linolenoyl-CoA

Pathway: De Novo Triacylglycerol Biosynthesis TG(14:1(9Z)/16:1(9Z)/18:3(6Z,9Z,12Z)) (SMP0064423, PW065433)